Organism: Pseudomonas aeruginosa
Category: Metabolite Pathway / Metabolic
Propagated by homology from SMP0001820

Summary
Phospholipids are membrane components in P. aeruginosa. All phospholipids contain sn-glycerol-3-phosphate esterified with fatty acids at the sn-1 and sn-2 positions. The reaction starts from a glycerone phosphate (dihydroxyacetone phosphate) produced in glycolysis. The glycerone phosphate is transformed into an sn-glycerol 3-phosphate (glycerol 3 phosphate) by NADPH-driven glycerol-3-phosphate dehydrogenase. sn-Glycerol 3-phosphate is transformed to a 1-acyl-sn-glycerol 3-phosphate (lysophosphatidic acid). This can be achieved by an sn-glycerol-3-phosphate acyltransferase that interacts either with a long-chain acyl-CoA or with an acyl-[acp]. The 1-acyl-sn-glycerol 3-phosphate is transformed into a 1,2-diacyl-sn-glycerol 3-phosphate (phosphatidic acid) through a 1-acylglycerol-3-phosphate O-acyltransferase. This compound is then converted into a CPD-diacylglycerol through a CTP phosphatidate cytididyltransferase. CPD-diacylglycerol can be transformed either into an L-1-phosphatidylserine or an L-1-phosphatidylglycerol-phosphate through a phosphatidylserine synthase or a phosphatidylglycerophosphate synthase, respectively. The L-1-phosphatidylserine transforms into L-1-phosphatidylethanolamine through a phosphatidylserine decarboxylase. On the other hand, L-1-phosphatidylglycerol-phosphate gets transformed into an L-1-phosphatidyl-glycerol through a phosphatidylglycerophosphatase. These 2 products combine to produce a cardiolipin and an ethanolamine. The L-1 phosphatidyl-glycerol can also interact with cardiolipin synthase resulting in a glycerol and a cardiolipin.

Reactions
1. Dihydroxyacetone phosphate + Hydrogen Ion + NADPH => NADP + Glycerol 3-phosphate; catalysed by glycerol-3-phosphate dehydrogenase (aerobic); EC 1.1.1.94
2. acyl-[acp] + Glycerol 3-phosphate => a holo-[acyl-carrier protein] + LPA(15:0/0:0); catalysed by Glycerol-3-phosphate acyltransferase (plsB); EC 2.3.1.15
3. LPA(15:0/0:0) + acyl-[acp] => a holo-[acyl-carrier protein] + PA(15:0/10:0); EC 2.3.1.51
4. PA(15:0/10:0) + Cytidine triphosphate + Hydrogen Ion => CDP-DG(15:0/10:0) + Pyrophosphate
5. CDP-DG(15:0/10:0) + Glycerol 3-phosphate => Cytidine monophosphate + Hydrogen Ion + PGP(15:0/10:0); EC 2.7.8.5
6. Water + PGP(15:0/10:0) => PG(15:0/10:0) + Phosphate; catalysed by phosphatidylglycerophosphatase
7. 2 PG(15:0/10:0) => Glycerol + CL(15:0/10:0/15:0/10:0); catalysed by cardiolipin synthase (clsA); EC 2.7.8.-
8. L-Serine + CDP-DG(15:0/10:0) => Cytidine monophosphate + Hydrogen Ion + PS(15:0/10:0)
9. PS(15:0/10:0) + Hydrogen Ion => PE(15:0/10:0) + Carbon dioxide; catalysed by Phosphatidylserine decarboxylase proenzyme (psd)
10. PG(15:0/10:0) + PE(15:0/10:0) => Ethanolamine + CL(15:0/10:0/15:0/10:0)
11. LPA(15:0/0:0) + Decanoyl-CoA => Coenzyme A + PA(15:0/10:0)
12. Pentadecanoyl-CoA + Glycerol 3-phosphate => Coenzyme A + LPA(15:0/0:0); catalysed by Glycerol-3-phosphate acyltransferase (plsB)

Linked pathways
Glycolysis and Pyruvate Dehydrogenase (SMP0000807) via Dihydroxyacetone phosphate

Proteins
Cardiolipin synthase A (clsA, B7V5T6); acyl-[acp]; Phosphatidylserine decarboxylase proenzyme (psd, A6VD70); Glycerol-3-phosphate acyltransferase (plsB, B7V2U0)

Metabolites
CDP-DG(15:0/10:0); CL(15:0/10:0/15:0/10:0); Carbon dioxide; Coenzyme A; Cytidine monophosphate; Cytidine triphosphate; Decanoyl-CoA; Dihydroxyacetone phosphate; Ethanolamine; Glycerol; Glycerol 3-phosphate; Hydrogen Ion; L-Serine; LPA(15:0/0:0); NADP; NADPH; PA(15:0/10:0); PE(15:0/10:0); PG(15:0/10:0); PGP(15:0/10:0); PS(15:0/10:0); Pentadecanoyl-CoA; Phosphate; Pyrophosphate; Water; a holo-[acyl-carrier protein]

References
PMID 17038190, PMID 28767643, PMID 8654980, PMID 10984043, PMID 19047519

Pathway: Phospholipid Biosynthesis CL(15:0/10:0/15:0/10:0) (SMP0122088, PW123396)